One subsystem of AGORA 1.03 Fusobacterium nucleatum subsp. nucleatum ATCC 25586, a genome-scale metabolic model of Fusobacterium nucleatum subsp. nucleatum ATCC 25586: 11 reactions and 6 genes.

reaction | equation | compartment | EC | gene rule | PMID
DCMP Deaminase | dCMP + H2O + H+ ⇌ dUMP + Ammonium | cytosol | 3.5.4.12 | g.191.peg.1082 | -
5-Nucleotidase (dUMP) | dUMP + H2O → Deoxyuridine + phosphate | cytosol | 3.1.3.5, 3.1.3.89 | - | -
Deoxycytidine Deaminase | Deoxycytidine + H2O + H+ → Deoxyuridine + Ammonium | cytosol | 3.5.4.5 | g.191.peg.1101 | -
Dihydropyrimidinase (5, 6-Dihydrouracil) | 5,6-dihydrouracil + H2O → N-carbamoyl-beta-alaninate + H+ | cytosol | 3.5.2.2 | g.191.peg.1438 | -
Dihydropyrimidinase (Dihydrothymine) | 5,6-dihydrothymine + H2O → 3-Ureidoisobutyrate + H+ | cytosol | 3.5.2.2 | g.191.peg.1438 | -
DUTP Diphosphatase | dUTP + H2O → dUMP + H+ + Diphosphate | cytosol | 3.6.1.-, 3.6.1.23, 3.6.1.9 | ((g.191.peg.193)) or ((g.191.peg.1058)) | -
5-Nucleotidase (CMP) | CMP + H2O → Cytidine + phosphate | cytosol | 3.1.3.5, 3.1.3.91 | - | -
Cytidine Deaminase | Cytidine + H2O + H+ → Ammonium + Uridine | cytosol | 3.5.4.5 | g.191.peg.1101 | -
5-Nucleotidase (dTMP) | dTMP + H2O → phosphate + Thymidine | cytosol | 3.1.3.35, 3.1.3.5, 3.1.3.89 | - | -
P1,P4-Bis(5-nucleosyl)-tetraphosphate nucleotidohydrolase | H2O + P1,P4-Bis(5-uridyl) tetraphosphate; UppppU ⇌ 2 H+ + UMP + UTP | cytosol | - | g.191.peg.1080 | -
5-Nucleotidase (UMP) | H2O + UMP → phosphate + Uridine | cytosol | 3.1.3.5 | - | -

Subsystem: Pyrimidine catabolism